Pathway: Nitrogen cycle - Bacillus cereus ATCC 10987
KEGG pathway bca01310
Organism: Bacillus cereus ATCC 10987 (Prokaryotes > Bacteria > Bacilli > Bacillus)
Derived from the reference map by orthology, which does not show that the pathway is active here.
Class: Pathway map

[Reactions]
* Nitrite => Ammonia. Ammonia + 2 H2O + 6 Oxidized ferredoxin <=> Nitrite + 6 Reduced ferredoxin + 6 H+ (R00790, EC 1.7.7.1). Catalysed by ferredoxin-nitrite reductase: nirA (BCE_1547).
